One subsystem of lane121s003972_bin.2.s (franciscozorrilla/soil_auxo), a genome-scale metabolic model of an organism or community that the file does not name: 35 reactions and 37 genes.
The model file names no subsystems; reactions are grouped by the subsystem or pathway that their identifiers have in BiGG, VMH, KEGG or MetaCyc, so a group may be only a fragment of its pathway.

1. D-alanine-D-alanine dipeptidase, EC 3.4.13.22
   D-Alanyl-D-alanine + H2O => 2 D-Alanine  (cytosol)
   Genes: NODE_44_length_6955_cov_2_858244_1

2. Murein D,D-endopeptidase (murein3px4p) (periplasm)
   H2O + Two disacharide linked murein units, tripeptide crosslinked tetrapeptide (A2pm->D-ala) (middle of chain) => Two linked disacharide tetrapeptide and tripeptide murein units (uncrosslinked, middle of chain)  (periplasm)
   Genes: NODE_4_length_13196_cov_2_787636_9 or NODE_631_length_2154_cov_2_626866_2 or NODE_829_length_1717_cov_2_992073_1

3. Murein lytic transglycosylase (murein4p3p) (periplasm)
   Two linked disacharide tetrapeptide and tripeptide murein units (uncrosslinked, middle of chain) => N-Acetyl-D-glucosamine(anhydrous)N-Acetylmuramyl-tripeptide + N-Acetyl-D-glucosamine(anhydrous)N-Acetylmuramyl-tetrapeptide  (periplasm)
   Genes: NODE_1163_length_1213_cov_2_832746_1 or NODE_186_length_4152_cov_2_682945_2 or NODE_204_length_4021_cov_2_571755_1 or NODE_240_length_3742_cov_2_553342_5 or NODE_296_length_3342_cov_2_452067_5 or NODE_45_length_6863_cov_2_491748_2

4. N-Acetyl-D-glucosamine(anhydrous)N-Acetylmuramyl-tripeptide amidase (periplasm)
   N-Acetyl-D-glucosamine(anhydrous)N-Acetylmuramyl-tripeptide + H2O => L-alanine-D-glutamate-meso-2,6-diaminoheptanedioate + N-Acetyl-D-glucosamine(anhydrous)N-Acetylmuramic acid  (periplasm)
   Genes: NODE_1044_length_1361_cov_2_448598_1 or NODE_1205_length_1163_cov_1_712707_2 or NODE_408_length_2819_cov_2_472283_3 or NODE_822_length_1732_cov_2_061027_3

5. Tripeptide (LalaDgluMdap) transport via ABC system (periplasm)
   L-alanine-D-glutamate-meso-2,6-diaminoheptanedioate [periplasm] + ATP [cytosol] + H2O [cytosol] => L-alanine-D-glutamate-meso-2,6-diaminoheptanedioate [cytosol] + ADP [cytosol] + H+ [cytosol] + Phosphate [cytosol]
   Genes: (NODE_129_length_4880_cov_2_772017_5 and NODE_129_length_4880_cov_2_772017_6 and NODE_569_length_2278_cov_2_809178_1 and NODE_604_length_2203_cov_2_766228_2 and NODE_604_length_2203_cov_2_766228_3) or (NODE_129_length_4880_cov_2_772017_5 and NODE_129_length_4880_cov_2_772017_6 and NODE_604_length_2203_cov_2_766228_2 and NODE_604_length_2203_cov_2_766228_3 and NODE_927_length_1548_cov_2_522774_1)

6. L-alanyl-gamma-D-glutamyl-meso-diaminopimelate hydrolase
   L-alanine-D-glutamate-meso-2,6-diaminoheptanedioate + H2O => Meso-2,6-Diaminoheptanedioate + L-alanine-D-glutamate  (cytosol)
   Genes: NODE_561_length_2315_cov_3_744415_4

7. L-alanyl-gamma-glutamate epimerase, EC 5.1.1.20
   L-alanine-D-glutamate <=> L-alanine-L-glutamate  (cytosol)
   Genes: NODE_1020_length_1389_cov_3_634909_3

8. L-alanyl-gamma-L-glutamate peptidase, EC 3.4.13.18
   L-alanine-L-glutamate + H2O => L-Alanine + L-Glutamate  (cytosol)
   Genes: NODE_8_length_10998_cov_2_930501_15

9. UDP-N-acetylmuramate:L-alanyl-gamma-D-glutamyl-meso-diaminopimelate ligase
   L-alanine-D-glutamate-meso-2,6-diaminoheptanedioate + ATP + UDP-N-acetylmuramate => ADP + H+ + Phosphate + UDP-N-acetylmuramoyl-L-alanyl-D-gamma-glutamyl-meso-2,6-diaminopimelate  (cytosol)
   Genes: NODE_309_length_3256_cov_2_449198_3

10. GlcNAc-anhMurNAc transport in via proton symport (periplasm)
   N-Acetyl-D-glucosamine(anhydrous)N-Acetylmuramic acid [periplasm] + H+ [periplasm] => N-Acetyl-D-glucosamine(anhydrous)N-Acetylmuramic acid [cytosol] + H+ [cytosol]
   Genes: NODE_1171_length_1202_cov_2_156444_1

11. N-Acetyl-D-glucosamine(anhydrous)N-Acetylmuramyl beta -1,4-N-acetylglucosaminidase
   N-Acetyl-D-glucosamine(anhydrous)N-Acetylmuramic acid + H2O => N-Acetyl-D-glucosamine + 1,6-anhydrous-N-Acetylmuramate  (cytosol)
   Genes: NODE_133_length_4758_cov_2_733390_4

12. N-acetylglucosamine kinase, EC 2.7.1.59
   N-Acetyl-D-glucosamine + ATP => N-Acetyl-D-glucosamine 6-phosphate + ADP + H+  (cytosol)
   Genes: NODE_43_length_6979_cov_2_723414_1

13. 1,6-anhydrous-N-Acetylmuramate kinase
   1,6-anhydrous-N-Acetylmuramate + ATP + H2O => N-acetylmuramate 6-phosphate + ADP + H+  (cytosol)
   Genes: NODE_774_length_1817_cov_2_477011_4

14. GlcNAc-anhMurNAc tripeptide transport in via proton symport (periplasm)
   N-Acetyl-D-glucosamine(anhydrous)N-Acetylmuramyl-tripeptide [periplasm] + H+ [periplasm] => N-Acetyl-D-glucosamine(anhydrous)N-Acetylmuramyl-tripeptide [cytosol] + H+ [cytosol]
   Genes: NODE_1171_length_1202_cov_2_156444_1

15. N-Acetyl-D-glucosamine(anhydrous)N-Acetylmuramyl-tripeptide amidase
   N-Acetyl-D-glucosamine(anhydrous)N-Acetylmuramyl-tripeptide + H2O => L-alanine-D-glutamate-meso-2,6-diaminoheptanedioate + N-Acetyl-D-glucosamine(anhydrous)N-Acetylmuramic acid  (cytosol)
   Genes: NODE_1236_length_1114_cov_2_635487_2

16. N-Acetyl-D-glucosamine(anhydrous)N-Acetylmuramyl-tripeptide beta -1,4-N-acetylglucosaminidase
   N-Acetyl-D-glucosamine(anhydrous)N-Acetylmuramyl-tripeptide + H2O => N-Acetyl-D-glucosamine + 1,6-anhydrous-N-Acetylmuramyl-tripeptide  (cytosol)
   Genes: NODE_133_length_4758_cov_2_733390_4

17. Anhydrous-N-Acetylmuramyl-tripeptide amidase
   1,6-anhydrous-N-Acetylmuramyl-tripeptide + H2O => L-alanine-D-glutamate-meso-2,6-diaminoheptanedioate + 1,6-anhydrous-N-Acetylmuramate  (cytosol)
   Genes: NODE_1236_length_1114_cov_2_635487_2

18. N-Acetyl-D-glucosamine(anhydrous)N-Acetylmuramyl-tetrapeptide amidase (periplasm)
   N-Acetyl-D-glucosamine(anhydrous)N-Acetylmuramyl-tetrapeptide + H2O => L-alanine-D-glutamate-meso-2,6-diaminoheptanedioate-D-alanine + N-Acetyl-D-glucosamine(anhydrous)N-Acetylmuramic acid  (periplasm)
   Genes: NODE_1044_length_1361_cov_2_448598_1 or NODE_1205_length_1163_cov_1_712707_2 or NODE_408_length_2819_cov_2_472283_3 or NODE_822_length_1732_cov_2_061027_3

19. Tetrapeptide (LalaDgluMdapDala) transport via ABC system (periplasm)
   L-alanine-D-glutamate-meso-2,6-diaminoheptanedioate-D-alanine [periplasm] + ATP [cytosol] + H2O [cytosol] => L-alanine-D-glutamate-meso-2,6-diaminoheptanedioate-D-alanine [cytosol] + ADP [cytosol] + H+ [cytosol] + Phosphate [cytosol]
   Genes: (NODE_129_length_4880_cov_2_772017_4 and NODE_129_length_4880_cov_2_772017_5 and NODE_129_length_4880_cov_2_772017_6 and NODE_604_length_2203_cov_2_766228_2 and NODE_604_length_2203_cov_2_766228_3) or (NODE_129_length_4880_cov_2_772017_5 and NODE_129_length_4880_cov_2_772017_6 and NODE_604_length_2203_cov_2_766228_2 and NODE_604_length_2203_cov_2_766228_3 and NODE_997_length_1431_cov_2_041359_2)

20. Tetrapeptide L,D-carboxypeptidase
   L-alanine-D-glutamate-meso-2,6-diaminoheptanedioate-D-alanine + H2O => L-alanine-D-glutamate-meso-2,6-diaminoheptanedioate + D-Alanine  (cytosol)
   Genes: NODE_240_length_3742_cov_2_553342_6

21. UDP-N-acetylmuramate:L-alanyl-gamma-D-glutamyl-meso-diaminopimelate-D-alanine ligase
   L-alanine-D-glutamate-meso-2,6-diaminoheptanedioate-D-alanine + ATP + UDP-N-acetylmuramate => ADP + H+ + Phosphate + UDP-N-acetylmuramoyl-L-alanyl-D-gamma-glutamyl-meso-2,6-diaminopimelate-D-alanine  (cytosol)
   Genes: NODE_309_length_3256_cov_2_449198_3

22. UDP-N-acetylmuramoyl-L-alanyl-D-gamma-glutamyl-meso-2,6-diaminopimelate-D-alanine L,D-carboxypeptidase
   H2O + UDP-N-acetylmuramoyl-L-alanyl-D-gamma-glutamyl-meso-2,6-diaminopimelate-D-alanine => D-Alanine + UDP-N-acetylmuramoyl-L-alanyl-D-gamma-glutamyl-meso-2,6-diaminopimelate  (cytosol)
   Genes: NODE_240_length_3742_cov_2_553342_6

23. GlcNAc-anhMurNAc tetrapeptide transport in via proton symport (periplasm)
   N-Acetyl-D-glucosamine(anhydrous)N-Acetylmuramyl-tetrapeptide [periplasm] + H+ [periplasm] => N-Acetyl-D-glucosamine(anhydrous)N-Acetylmuramyl-tetrapeptide [cytosol] + H+ [cytosol]
   Genes: NODE_1171_length_1202_cov_2_156444_1

24. N-Acetyl-D-glucosamine(anhydrous)N-Acetylmuramyl-tetrapeptide amidase
   N-Acetyl-D-glucosamine(anhydrous)N-Acetylmuramyl-tetrapeptide + H2O => L-alanine-D-glutamate-meso-2,6-diaminoheptanedioate-D-alanine + N-Acetyl-D-glucosamine(anhydrous)N-Acetylmuramic acid  (cytosol)
   Genes: NODE_1236_length_1114_cov_2_635487_2

25. N-Acetyl-D-glucosamine(anhydrous)N-Acetylmuramyl-tetrapeptide L,D-carboxypeptidase
   N-Acetyl-D-glucosamine(anhydrous)N-Acetylmuramyl-tetrapeptide + H2O => D-Alanine + N-Acetyl-D-glucosamine(anhydrous)N-Acetylmuramyl-tripeptide  (cytosol)
   Genes: NODE_240_length_3742_cov_2_553342_6

26. N-Acetyl-D-glucosamine(anhydrous)N-Acetylmuramyl-tetrapeptide beta -1,4-N-acetylglucosaminidase
   N-Acetyl-D-glucosamine(anhydrous)N-Acetylmuramyl-tetrapeptide + H2O => N-Acetyl-D-glucosamine + 1,6-anhydrous-N-Acetylmuramyl-tetrapeptide  (cytosol)
   Genes: NODE_133_length_4758_cov_2_733390_4

27. Anhydrous-N-Acetylmuramyl-tetrapeptide amidase
   1,6-anhydrous-N-Acetylmuramyl-tetrapeptide + H2O => L-alanine-D-glutamate-meso-2,6-diaminoheptanedioate-D-alanine + 1,6-anhydrous-N-Acetylmuramate  (cytosol)
   Genes: NODE_1236_length_1114_cov_2_635487_2

28. Anhydrous-N-Acetylmuramyl-tetrapeptide L,D-carboxypeptidase
   1,6-anhydrous-N-Acetylmuramyl-tetrapeptide + H2O => D-Alanine + 1,6-anhydrous-N-Acetylmuramyl-tripeptide  (cytosol)
   Genes: NODE_240_length_3742_cov_2_553342_6

29. Murein D,D-endopeptidase (murein5px4p) (periplasm)
   H2O + Two disacharide linked murein units, pentapeptide crosslinked tetrapeptide (A2pm->D-ala) (middle of chain) => Two linked disacharide pentapeptide and tetrapeptide murein units (uncrosslinked, middle of chain)  (periplasm)
   Genes: NODE_4_length_13196_cov_2_787636_9 or NODE_631_length_2154_cov_2_626866_2 or NODE_829_length_1717_cov_2_992073_1

30. Murein D,D-endopeptidase (murein4px4px4p) (periplasm)
   H2O + Three disacharide linked murein units (tetrapeptide crosslinked tetrapeptide (A2pm->D-ala) & tetrapeptide corsslinked tetrapeptide (A2pm->D-ala)) (middle of chain) => Three disacharide linked murein units (tetrapeptide crosslinked tetrapeptide (A2pm->D-ala), one uncrosslinked tetrapaptide) (middle of chain)  (periplasm)
   Genes: NODE_4_length_13196_cov_2_787636_9 or NODE_631_length_2154_cov_2_626866_2 or NODE_829_length_1717_cov_2_992073_1

31. Murein lytic transglycosylase (murein4px4p4p) (periplasm)
   Three disacharide linked murein units (tetrapeptide crosslinked tetrapeptide (A2pm->D-ala), one uncrosslinked tetrapaptide) (middle of chain) => N-Acetyl-D-glucosamine(anhydrous)N-Acetylmuramyl-tetrapeptide + Two disacharide linked murein units, tetrapeptide corsslinked tetrapeptide (A2pm->D-ala) (middle of chain)  (periplasm)
   Genes: NODE_1163_length_1213_cov_2_832746_1 or NODE_186_length_4152_cov_2_682945_2 or NODE_204_length_4021_cov_2_571755_1 or NODE_240_length_3742_cov_2_553342_5 or NODE_296_length_3342_cov_2_452067_5 or NODE_45_length_6863_cov_2_491748_2

32. Murein D,D-endopeptidase (murein4px4p) (periplasm)
   H2O + Two disacharide linked murein units, tetrapeptide corsslinked tetrapeptide (A2pm->D-ala) (middle of chain) => Two linked disacharide tetrapeptide murein units (uncrosslinked, middle of chain)  (periplasm)
   Genes: NODE_4_length_13196_cov_2_787636_9 or NODE_631_length_2154_cov_2_626866_2 or NODE_829_length_1717_cov_2_992073_1

33. Murein lytic transglycosylase (murein4p4p) (periplasm)
   Two linked disacharide tetrapeptide murein units (uncrosslinked, middle of chain) => 2 N-Acetyl-D-glucosamine(anhydrous)N-Acetylmuramyl-tetrapeptide  (periplasm)
   Genes: NODE_1163_length_1213_cov_2_832746_1 or NODE_186_length_4152_cov_2_682945_2 or NODE_204_length_4021_cov_2_571755_1 or NODE_240_length_3742_cov_2_553342_5 or NODE_296_length_3342_cov_2_452067_5 or NODE_45_length_6863_cov_2_491748_2

34. Murein L,D-endopeptidase (murein5px3p) (periplasm)
   H2O + Two disacharide linked murein units, pentapeptide corsslinked tripeptide (A2pm->A2pm) (middle of chain) => Two linked disacharide pentapeptide and tripeptide murein units (uncrosslinked, middle of chain)  (periplasm)
   Genes: NODE_1045_length_1361_cov_1_788941_1 or NODE_192_length_4095_cov_2_309607_4 or NODE_229_length_3798_cov_2_873690_2 or NODE_277_length_3517_cov_2_058430_2 or NODE_33_length_7405_cov_2_472298_1

35. Murein lytic transglycosylase (murein3p3p) (periplasm)
   Two linked disacharide tripeptide murein units (uncrosslinked, middle of chain) => 2 N-Acetyl-D-glucosamine(anhydrous)N-Acetylmuramyl-tripeptide  (periplasm)
   Genes: NODE_1163_length_1213_cov_2_832746_1 or NODE_186_length_4152_cov_2_682945_2 or NODE_204_length_4021_cov_2_571755_1 or NODE_240_length_3742_cov_2_553342_5 or NODE_296_length_3342_cov_2_452067_5 or NODE_45_length_6863_cov_2_491748_2

Genes: NODE_129_length_4880_cov_2_772017_5, NODE_129_length_4880_cov_2_772017_6, NODE_569_length_2278_cov_2_809178_1, NODE_604_length_2203_cov_2_766228_2, NODE_604_length_2203_cov_2_766228_3, NODE_927_length_1548_cov_2_522774_1, NODE_240_length_3742_cov_2_553342_6, NODE_129_length_4880_cov_2_772017_4, NODE_997_length_1431_cov_2_041359_2, NODE_43_length_6979_cov_2_723414_1, NODE_1236_length_1114_cov_2_635487_2, NODE_1044_length_1361_cov_2_448598_1, NODE_1205_length_1163_cov_1_712707_2, NODE_408_length_2819_cov_2_472283_3, NODE_822_length_1732_cov_2_061027_3, NODE_133_length_4758_cov_2_733390_4, NODE_1171_length_1202_cov_2_156444_1, NODE_44_length_6955_cov_2_858244_1, NODE_1020_length_1389_cov_3_634909_3, NODE_774_length_1817_cov_2_477011_4, NODE_561_length_2315_cov_3_744415_4, NODE_8_length_10998_cov_2_930501_15, NODE_4_length_13196_cov_2_787636_9, NODE_631_length_2154_cov_2_626866_2, NODE_829_length_1717_cov_2_992073_1, NODE_1045_length_1361_cov_1_788941_1, NODE_192_length_4095_cov_2_309607_4, NODE_229_length_3798_cov_2_873690_2, NODE_277_length_3517_cov_2_058430_2, NODE_33_length_7405_cov_2_472298_1, NODE_1163_length_1213_cov_2_832746_1, NODE_186_length_4152_cov_2_682945_2, NODE_204_length_4021_cov_2_571755_1, NODE_240_length_3742_cov_2_553342_5, NODE_296_length_3342_cov_2_452067_5, NODE_45_length_6863_cov_2_491748_2, NODE_309_length_3256_cov_2_449198_3

Subsystem: Murein Recycling